Valine, leucine and isoleucine degradation in Beijerinckia indica subsp. indica ATCC 9039
Subsystem of KBase model GCF_000019845.1, a genome-scale metabolic model of Beijerinckia indica subsp. indica ATCC 9039. It holds 13 reactions and 18 genes.
The model file names no subsystems; reactions are grouped by the subsystem or pathway that their identifiers have in BiGG, VMH, KEGG or MetaCyc, so a group may be only a fragment of its pathway.

1. Propanoyl-CoA:carbon-dioxide ligase (ADP-forming), EC 6.4.1.3
   ATP + Propionyl-CoA + H2CO3 <-> ADP + Phosphate + H+ + D-methylmalonyl-CoA  (cytosol)
   Genes: BIND_RS06685

2. Methylmalonyl-CoA epimerase, EC 5.1.99.1
   L-methylmalonyl-CoA <-> D-methylmalonyl-CoA  (cytosol)
   Genes: BIND_RS11120

3. (2S,3S)-3-hydroxy-2-methylbutanoyl-CoA:NAD+ oxidoreductase, EC 1.1.1.178, 1.1.1.35
   NAD + 2-methyl-3-hydroxy-butyryl-CoA <-> NADH + H+ + 2-Methylacetoacetyl-CoA  (cytosol)
   Genes: BIND_RS16590 and BIND_RS08900

4. acetyl-CoA:propanoyl-CoA 2-C-acetyltransferase, EC 2.3.1.16, 2.3.1.9
   Acetyl-CoA + Propionyl-CoA <-> CoA + 2-Methylacetoacetyl-CoA  (cytosol)
   Genes: BIND_RS15490 and BIND_RS02165 and BIND_RS08905

5. L-Isoleucine:2-oxoglutarate aminotransferase, EC 2.6.1.42
   2-Oxoglutarate + L-Isoleucine <-> L-Glutamate + 3MOP  (cytosol)
   Genes: BIND_RS18020

6. L-Valine:2-oxoglutarate aminotransferase, EC 2.6.1.42, 2.6.1.6
   2-Oxoglutarate + L-Valine <-> L-Glutamate + 3-Methyl-2-oxobutanoate  (cytosol)
   Genes: BIND_RS18020

7. L-Leucine:2-oxoglutarate aminotransferase, EC 2.6.1.42, 2.6.1.6, 2.6.1.67
   2-Oxoglutarate + L-Leucine <-> L-Glutamate + 4MOP  (cytosol)
   Genes: BIND_RS18020

8. (S)-3-Hydroxyisobutyryl-CoA hydro-lyase, EC 4.2.1.17
   H2O + Methacrylyl-CoA <-> (S)-3-Hydroxyisobutyryl-CoA  (cytosol)
   Genes: BIND_RS11195 and BIND_RS03165 and BIND_RS16620 and BIND_RS08865

9. (S)-3-Hydroxyisobutyryl-CoA hydrolase, EC 3.1.2.4
   H2O + (S)-3-Hydroxyisobutyryl-CoA -> CoA + H+ + 3-Hydroxyisobutyrate  (cytosol)
   Genes: BIND_RS09070 and BIND_RS03175

10. (2S,3S)-3-Hydroxy-2-methylbutanoyl-CoA hydro-liase, EC 4.2.1.17
   2-methyl-3-hydroxy-butyryl-CoA <-> H2O + Tiglyl-CoA  (cytosol)
   Genes: (BIND_RS11195 and BIND_RS03165 and BIND_RS16620 and BIND_RS08865) or (BIND_RS16590 and BIND_RS08900)

11. Branched-chain acyl-CoA dehydrogenase, EC 1.3.99.12
   FADH2 + Tiglyl-CoA -> FAD + H+ + 2-Methylbutyryl-CoA  (cytosol)
   Genes: BIND_RS03180

12. L-Alanine:3-oxopropanoate aminotransferase, EC 2.6.1.18
   L-Alanine + 3-Oxo-2-methylpropanoate <-> Pyruvate + L-3-Amino-isobutyrate  (cytosol)
   Genes: BIND_RS06310

13. (R)-Methylmalonyl-CoA CoA-carbonylmutase, EC 5.4.99.2
   L-methylmalonyl-CoA <-> Succinyl-CoA  (cytosol)
   Genes: BIND_RS11125 and BIND_RS11130

Genes: BIND_RS09070, BIND_RS03175, BIND_RS03180, BIND_RS06685, BIND_RS16590, BIND_RS08900, BIND_RS18020, BIND_RS11195, BIND_RS03165, BIND_RS16620, BIND_RS08865, BIND_RS11120, BIND_RS06310, BIND_RS11125, BIND_RS11130, BIND_RS15490, BIND_RS02165, BIND_RS08905